One subsystem of AGORA2 Lactobacillus equicursoris DSM 19284, a genome-scale metabolic model of Lactobacillus equicursoris DSM 19284, version 2.01: 121 reactions and 103 genes.
Reactions are grouped by the subsystem they have in other AGORA2 strains.

- 2-Demethylmenaquinone 8 [extracellular] + ATP [cytoplasm] + H2O [cytoplasm] => 2-Demethylmenaquinone 8 [cytoplasm] + ADP [cytoplasm] + H+ [cytoplasm] + phosphate [cytoplasm]. 2-Demethylmenaquinone 8 uptake via ABC transporter, no gene assigned.
- Acetaldehyde [extracellular] <=> Acetaldehyde [cytoplasm]. Acetaldehyde Reversible Transport, no gene assigned.
- N-acetyl-D-glucosamine [extracellular] + Phosphoenolpyruvate [cytoplasm] => N-acetyl-D-glucosamine 6-phosphate(2-) [cytoplasm] + Pyruvate [cytoplasm]. N-Acetyl-D-glucosamine transport via PEP:Pyr PTS (EC 2.7.1.69), encoded by unknown gene and BN147_RS04845 and (BN147_RS01990 or BN147_RS10165 or BN147_RS04040) and (BN147_RS10165 or BN147_RS01990 or BN147_RS04040).
- Acetate [extracellular] <=> Acetate [cytoplasm]. acetate transporter, no gene assigned.
- 2-Oxoglutarate [extracellular] + H+ [extracellular] <=> 2-Oxoglutarate [cytoplasm] + H+ [cytoplasm]. 2-oxoglutarate reversible transport via symport, encoded by BN147_RS02345.
- L-alanyl-L-aspartate [extracellular] + ATP [cytoplasm] + H2O [cytoplasm] => ADP [cytoplasm] + L-alanyl-L-aspartate [cytoplasm] + H+ [cytoplasm] + phosphate [cytoplasm]. L-alanyl-L-aspartate transport via ABC system, encoded by BN147_RS09780 or BN147_RS09770 or BN147_RS09775 or BN147_RS03720 or BN147_RS07155 or BN147_RS09900 or BN147_RS10595 or BN147_RS06275 or BN147_RS09750 or BN147_RS06475 or BN147_RS06785 or BN147_RS03810 or BN147_RS03380 or BN147_RS00935 or BN147_RS00845 or BN147_RS10260 or BN147_RS03680 or BN147_RS09760 or BN147_RS06065.
- L-alanyl-L-glutamine [extracellular] + ATP [cytoplasm] + H2O [cytoplasm] => ADP [cytoplasm] + L-alanyl-L-glutamine [cytoplasm] + H+ [cytoplasm] + phosphate [cytoplasm]. L-alanyl-L-glutamine transport via ABC system, encoded by BN147_RS09780 or BN147_RS09770 or BN147_RS09775 or BN147_RS09900 or BN147_RS10595 or BN147_RS03720 or BN147_RS07155 or BN147_RS03380 or BN147_RS00935 or BN147_RS10260 or BN147_RS00845 or BN147_RS03680 or BN147_RS09760 or BN147_RS06065 or BN147_RS06275 or BN147_RS09750 or BN147_RS06475 or BN147_RS06785 or BN147_RS03810.
- L-alanyl-L-glutamate [extracellular] + ATP [cytoplasm] + H2O [cytoplasm] => ADP [cytoplasm] + L-alanyl-L-glutamate [cytoplasm] + H+ [cytoplasm] + phosphate [cytoplasm]. L-alanyl-L-glutamate transport via ABC system, encoded by BN147_RS09780 or BN147_RS09770 or BN147_RS09775 or BN147_RS09900 or BN147_RS10595 or BN147_RS03720 or BN147_RS07155 or BN147_RS03380 or BN147_RS00935 or BN147_RS10260 or BN147_RS00845 or BN147_RS03680 or BN147_RS09760 or BN147_RS06065 or BN147_RS09750 or BN147_RS06275 or BN147_RS06475 or BN147_RS06785 or BN147_RS03810.
- L-alanylglycine [extracellular] + ATP [cytoplasm] + H2O [cytoplasm] => ADP [cytoplasm] + L-alanylglycine [cytoplasm] + H+ [cytoplasm] + phosphate [cytoplasm]. L-alanylglycine transport via ABC system, encoded by BN147_RS09780 or BN147_RS09770 or BN147_RS09775 or BN147_RS07155 or BN147_RS03720 or BN147_RS10595 or BN147_RS09900 or BN147_RS06475 or BN147_RS06275 or BN147_RS09750 or BN147_RS03810 or BN147_RS06785 or BN147_RS00845 or BN147_RS10260 or BN147_RS03380 or BN147_RS00935 or BN147_RS06065 or BN147_RS09760 or BN147_RS03680.
- L-alanyl-L-histidine [extracellular] + ATP [cytoplasm] + H2O [cytoplasm] => ADP [cytoplasm] + L-alanyl-L-histidine [cytoplasm] + H+ [cytoplasm] + phosphate [cytoplasm]. L-alanyl-L-histidine transport via ABC system, encoded by BN147_RS09780 or BN147_RS09770 or BN147_RS09775 or BN147_RS03810 or BN147_RS06785 or BN147_RS09750 or BN147_RS06275 or BN147_RS06475 or BN147_RS06065 or BN147_RS03680 or BN147_RS09760 or BN147_RS10260 or BN147_RS00845 or BN147_RS03380 or BN147_RS00935 or BN147_RS07155 or BN147_RS03720 or BN147_RS10595 or BN147_RS09900.
- L-alanyl-L-leucine [extracellular] + ATP [cytoplasm] + H2O [cytoplasm] => ADP [cytoplasm] + L-alanyl-L-leucine [cytoplasm] + H+ [cytoplasm] + phosphate [cytoplasm]. L-alanyl-L-leucine transport via ABC system, encoded by BN147_RS09780 or BN147_RS09770 or BN147_RS09775 or BN147_RS03810 or BN147_RS06785 or BN147_RS06275 or BN147_RS09750 or BN147_RS06475 or BN147_RS06065 or BN147_RS03680 or BN147_RS09760 or BN147_RS10260 or BN147_RS00845 or BN147_RS00935 or BN147_RS03380 or BN147_RS07155 or BN147_RS03720 or BN147_RS10595 or BN147_RS09900.
- L-alanyl-L-threonine [extracellular] + ATP [cytoplasm] + H2O [cytoplasm] => ADP [cytoplasm] + L-alanyl-L-threonine [cytoplasm] + H+ [cytoplasm] + phosphate [cytoplasm]. L-alanyl-L-threonine transport via ABC system, encoded by BN147_RS09780 or BN147_RS09770 or BN147_RS09775 or BN147_RS03380 or BN147_RS00935 or BN147_RS10260 or BN147_RS00845 or BN147_RS09760 or BN147_RS03680 or BN147_RS06065 or BN147_RS06475 or BN147_RS06275 or BN147_RS09750 or BN147_RS06785 or BN147_RS03810 or BN147_RS09900 or BN147_RS10595 or BN147_RS03720 or BN147_RS07155.
- Arbutin [extracellular] + Phosphoenolpyruvate [cytoplasm] => Arbutin 6-phosphate [cytoplasm] + Pyruvate [cytoplasm]. arbutin transport via PEP:Pyr PTS, encoded by BN147_RS04845 and (BN147_RS02330 or BN147_RS06875) and unknown gene and (BN147_RS06875 or BN147_RS02330) and (BN147_RS02330 or BN147_RS06875).
- L-arabinose [extracellular] + ATP [cytoplasm] + H2O [cytoplasm] => ADP [cytoplasm] + L-arabinose [cytoplasm] + H+ [cytoplasm] + phosphate [cytoplasm]. L-arabinose transport via ABC system (EC 3.6.3.17), encoded by BN147_RS08380.
- arsenite [extracellular] <=> arsenite [cytoplasm]. arsenite transport via diffusion, encoded by BN147_RS02760.
- arsenate [extracellular] <=> arsenate [cytoplasm]. Arsenate transport via permease, encoded by BN147_RS02760.
- calcium(2+) [extracellular] + H+ [cytoplasm] => calcium(2+) [cytoplasm] + H+ [extracellular]. Calcium transport via proton antiport, irreversible, no gene assigned.
- ATP [cytoplasm] + Cadmium [cytoplasm] + H2O [cytoplasm] => ADP [cytoplasm] + Cadmium [extracellular] + H+ [cytoplasm] + phosphate [cytoplasm]. cadmium transport out via ABC system (EC 3.6.3.3, 3.6.3.46), encoded by BN147_RS10405 or BN147_RS05780 or BN147_RS03595.
- Cadmium [cytoplasm] + H+ [extracellular] + potassium [extracellular] <=> Cadmium [extracellular] + H+ [cytoplasm] + potassium [cytoplasm]. cadmium transport out via antiport, reversible, encoded by BN147_RS01215.
- potassium [extracellular] <=> potassium [cytoplasm]. potassium transport via uniport reversible (facilitated diffusion), no gene assigned.
- H+ [extracellular] + potassium [extracellular] + Zinc [cytoplasm] <=> H+ [cytoplasm] + potassium [cytoplasm] + Zinc [extracellular]. Zinc transport out via antiport, encoded by BN147_RS01215.
- ATP [cytoplasm] + H2O [cytoplasm] + Zinc [extracellular] => ADP [cytoplasm] + H+ [cytoplasm] + phosphate [cytoplasm] + Zinc [cytoplasm]. zinc transport via ABC system (EC 3.6.3.5), encoded by BN147_RS05855 and BN147_RS02375 and BN147_RS02370.
- cellobiose [extracellular] + Phosphoenolpyruvate [cytoplasm] => 6-Phospho-beta-D-glucosyl-(1,4)-D-glucose [cytoplasm] + Pyruvate [cytoplasm]. cellobiose transport via PEPPyr PTS, encoded by ((BN147_RS02965 or BN147_RS10820 or BN147_RS02450 or BN147_RS03920) and (BN147_RS02960 or BN147_RS02440)) or BN147_RS02970 or BN147_RS02435.
- ATP [cytoplasm] + L-cysteinylglycine [extracellular] + H2O [cytoplasm] => ADP [cytoplasm] + L-cysteinylglycine [cytoplasm] + H+ [cytoplasm] + phosphate [cytoplasm]. L-cysteinylglycine transport via ABC system, encoded by BN147_RS09780 or BN147_RS09770 or BN147_RS09775 or BN147_RS10260 or BN147_RS00845 or BN147_RS00935 or BN147_RS03380 or BN147_RS06065 or BN147_RS09760 or BN147_RS03680 or BN147_RS06475 or BN147_RS06275 or BN147_RS09750 or BN147_RS03810 or BN147_RS06785 or BN147_RS10595 or BN147_RS09900 or BN147_RS07155 or BN147_RS03720.
- CO2 [extracellular] <=> CO2 [cytoplasm]. CO2 Transporter via Diffusion, no gene assigned.
- Co2+ [cytoplasm] <=> Co2+ [extracellular]. cobalt transport in/out via permease (no H+), encoded by BN147_RS03345.
- D-alanine [extracellular] + H+ [extracellular] <=> D-alanine [cytoplasm] + H+ [cytoplasm]. D-Alanine Transport via Proton Symport, encoded by BN147_RS00745 or (BN147_RS00745 and unknown gene).
- meso-2,6-Diaminoheptanedioate [extracellular] + ATP [cytoplasm] + H2O [cytoplasm] => meso-2,6-Diaminoheptanedioate [cytoplasm] + ADP [cytoplasm] + H+ [cytoplasm] + phosphate [cytoplasm]. M-diaminopimelic acid ABC transport, no gene assigned.
- ATP [cytoplasm] + Dextrin [extracellular] + H2O [cytoplasm] => ADP [cytoplasm] + Dextrin [cytoplasm] + H+ [cytoplasm] + phosphate [cytoplasm]. Dextrin uptake via ABC transporter, no gene assigned.
- Deoxyguanosine [extracellular] + H+ [extracellular] => Deoxyguanosine [cytoplasm] + H+ [cytoplasm]. deoxyguanosine transport in via proton symport, no gene assigned.
- H+ [extracellular] + D-serine [extracellular] <=> H+ [cytoplasm] + D-serine [cytoplasm]. d_Serine transport via proton symport, encoded by BN147_RS00745.
- H+ [extracellular] + D-lactate [extracellular] <=> H+ [cytoplasm] + D-lactate [cytoplasm]. D-Lactate Transport via Proton Symport, no gene assigned.
- Ethanol [extracellular] + H+ [extracellular] <=> Ethanol [cytoplasm] + H+ [cytoplasm]. ethanol reversible transport via proton symport, no gene assigned.
- ATP [cytoplasm] + Fe3+ [extracellular] + H2O [cytoplasm] => ADP [cytoplasm] + Fe3+ [cytoplasm] + H+ [cytoplasm] + phosphate [cytoplasm]. iron (III) transport via ABC system (EC 3.6.3.30), no gene assigned.
- ATP [cytoplasm] + Folate [extracellular] + H2O [cytoplasm] => ADP [cytoplasm] + Folate [cytoplasm] + H+ [cytoplasm] + phosphate [cytoplasm]. Folate transport via ECF transporter, no gene assigned.
- Formate [extracellular] + H+ [extracellular] <=> Formate [cytoplasm] + H+ [cytoplasm]. formate transport in via proton symport, encoded by BN147_RS04150.
- D-Fructose [extracellular] + Phosphoenolpyruvate [cytoplasm] => D-Fructose 1-phosphate [cytoplasm] + Pyruvate [cytoplasm]. D-fructose transport via PEP:Pyr PTS, encoded by BN147_RS02385 and BN147_RS04845 and unknown gene and BN147_RS02385 and BN147_RS02385.
- galactitol [extracellular] + Phosphoenolpyruvate [cytoplasm] => Galactitol 1-phosphate [cytoplasm] + Pyruvate [cytoplasm]. Galactitol transport via PEP:Pyr PTS, encoded by unknown gene and BN147_RS04845 and unknown genes.
- ATP [cytoplasm] + D-Galactose [extracellular] + H2O [cytoplasm] => ADP [cytoplasm] + D-Galactose [cytoplasm] + H+ [cytoplasm] + phosphate [cytoplasm]. D-galactose transport via ABC system (EC 3.6.3.17), no gene assigned.
- D-Glucosamine [extracellular] + Phosphoenolpyruvate [cytoplasm] => D-Glucosamine 6-phosphate [cytoplasm] + Pyruvate [cytoplasm]. D-glucosamine transport via PEP:Pyr PTS, encoded by unknown gene and BN147_RS04845.
- ATP [cytoplasm] + D-glucose [extracellular] + H2O [cytoplasm] => ADP [cytoplasm] + D-glucose [cytoplasm] + H+ [cytoplasm] + phosphate [cytoplasm]. D-glucose transport via ABC system (EC 3.6.3.17), encoded by BN147_RS08380.
- D-glucose [extracellular] + Phosphoenolpyruvate [cytoplasm] => D-Glucose 6-phosphate [cytoplasm] + Pyruvate [cytoplasm]. D-glucose transport via PEP:Pyr PTS, encoded by unknown genes and BN147_RS04845 and unknown genes.
- ATP [cytoplasm] + L-glutamine [extracellular] + H2O [cytoplasm] => ADP [cytoplasm] + L-glutamine [cytoplasm] + H+ [cytoplasm] + phosphate [cytoplasm]. L-glutamine transport via ABC system (EC 3.6.3.21), encoded by (BN147_RS00420 or BN147_RS01250) and (BN147_RS03635 or BN147_RS00420 or BN147_RS03650 or BN147_RS01015) and (BN147_RS03630 or BN147_RS00415).
- ATP [cytoplasm] + Glycyl-L-asparagine [extracellular] + H2O [cytoplasm] => ADP [cytoplasm] + Glycyl-L-asparagine [cytoplasm] + H+ [cytoplasm] + phosphate [cytoplasm]. Glycyl-L-asparagine transport via ABC system, encoded by BN147_RS09780 or BN147_RS09770 or BN147_RS09775 or BN147_RS03720 or BN147_RS07155 or BN147_RS09900 or BN147_RS10595 or BN147_RS06275 or BN147_RS09750 or BN147_RS06475 or BN147_RS06785 or BN147_RS03810 or BN147_RS03380 or BN147_RS00935 or BN147_RS00845 or BN147_RS10260 or BN147_RS03680 or BN147_RS09760 or BN147_RS06065.
- ATP [cytoplasm] + Glycyl-L-aspartate [extracellular] + H2O [cytoplasm] => ADP [cytoplasm] + Glycyl-L-aspartate [cytoplasm] + H+ [cytoplasm] + phosphate [cytoplasm]. Glycyl-L-aspartate transport via ABC system, encoded by BN147_RS09780 or BN147_RS09770 or BN147_RS09775 or BN147_RS03720 or BN147_RS07155 or BN147_RS09900 or BN147_RS10595 or BN147_RS06785 or BN147_RS03810 or BN147_RS06275 or BN147_RS09750 or BN147_RS06475 or BN147_RS03680 or BN147_RS09760 or BN147_RS06065 or BN147_RS03380 or BN147_RS00935 or BN147_RS00845 or BN147_RS10260.
- ATP [cytoplasm] + Gly-Cys [extracellular] + H2O [cytoplasm] => ADP [cytoplasm] + Gly-Cys [cytoplasm] + H+ [cytoplasm] + phosphate [cytoplasm]. Gly-Cys ABC transporter, encoded by BN147_RS09780 or BN147_RS09770 or BN147_RS09775 or BN147_RS09900 or BN147_RS10595 or BN147_RS03720 or BN147_RS07155 or BN147_RS00935 or BN147_RS03380 or BN147_RS10260 or BN147_RS00845 or BN147_RS09760 or BN147_RS03680 or BN147_RS06065 or BN147_RS06475 or BN147_RS06275 or BN147_RS09750 or BN147_RS06785 or BN147_RS03810.
- Glycerol [cytoplasm] <=> Glycerol [extracellular]. Glycerol Transport via Channel, encoded by BN147_RS09995 or BN147_RS06175 or BN147_RS06180 or BN147_RS04925 or BN147_RS09990.
- ATP [cytoplasm] + Glycyl-L-glutamine [extracellular] + H2O [cytoplasm] => ADP [cytoplasm] + Glycyl-L-glutamine [cytoplasm] + H+ [cytoplasm] + phosphate [cytoplasm]. Glycyl-L-glutamine transport via ABC system, encoded by BN147_RS09780 or BN147_RS09770 or BN147_RS09775 or BN147_RS03680 or BN147_RS09760 or BN147_RS06065 or BN147_RS00935 or BN147_RS03380 or BN147_RS00845 or BN147_RS10260 or BN147_RS06785 or BN147_RS03810 or BN147_RS09750 or BN147_RS06275 or BN147_RS06475 or BN147_RS09900 or BN147_RS10595 or BN147_RS03720 or BN147_RS07155.
- ATP [cytoplasm] + Glycyl-L-glutamate [extracellular] + H2O [cytoplasm] => ADP [cytoplasm] + Glycyl-L-glutamate [cytoplasm] + H+ [cytoplasm] + phosphate [cytoplasm]. Glycyl-L-glutamate transport via ABC system, encoded by BN147_RS09780 or BN147_RS09770 or BN147_RS09775 or BN147_RS09900 or BN147_RS10595 or BN147_RS03720 or BN147_RS07155 or BN147_RS03680 or BN147_RS09760 or BN147_RS06065 or BN147_RS00935 or BN147_RS03380 or BN147_RS10260 or BN147_RS00845 or BN147_RS06785 or BN147_RS03810 or BN147_RS09750 or BN147_RS06275 or BN147_RS06475.
- Glycylleucine [extracellular] + H+ [extracellular] => Glycylleucine [cytoplasm] + H+ [cytoplasm]. Transport of Glycylleucine by the Apical Pept1 Amino Acid Transporters, encoded by BN147_RS09780 or BN147_RS09770 or BN147_RS09775 or BN147_RS06275 or BN147_RS09750 or BN147_RS06475 or BN147_RS03810 or BN147_RS06785 or BN147_RS00845 or BN147_RS10260 or BN147_RS00935 or BN147_RS03380 or BN147_RS06065 or BN147_RS03680 or BN147_RS09760 or BN147_RS07155 or BN147_RS03720 or BN147_RS10595 or BN147_RS09900.
- ATP [cytoplasm] + Glycyl-L-methionine [extracellular] + H2O [cytoplasm] => ADP [cytoplasm] + Glycyl-L-methionine [cytoplasm] + H+ [cytoplasm] + phosphate [cytoplasm]. Glycyl-L-methionine transport via ABC system, encoded by BN147_RS09780 or BN147_RS09770 or BN147_RS09775 or BN147_RS06475 or BN147_RS09750 or BN147_RS06275 or BN147_RS03810 or BN147_RS06785 or BN147_RS10260 or BN147_RS00845 or BN147_RS00935 or BN147_RS03380 or BN147_RS06065 or BN147_RS09760 or BN147_RS03680 or BN147_RS07155 or BN147_RS03720 or BN147_RS10595 or BN147_RS09900.
- ATP [cytoplasm] + Glycylphenylalanine [extracellular] + H2O [cytoplasm] => ADP [cytoplasm] + Glycylphenylalanine [cytoplasm] + H+ [cytoplasm] + phosphate [cytoplasm]. Glycyl-L-phenylalanine transport via ABC system, encoded by BN147_RS09780 or BN147_RS09770 or BN147_RS09775 or BN147_RS10595 or BN147_RS09900 or BN147_RS07155 or BN147_RS03720 or BN147_RS10260 or BN147_RS00845 or BN147_RS00935 or BN147_RS03380 or BN147_RS06065 or BN147_RS09760 or BN147_RS03680 or BN147_RS06475 or BN147_RS09750 or BN147_RS06275 or BN147_RS03810 or BN147_RS06785.
- ATP [cytoplasm] + Glycylproline [extracellular] + H2O [cytoplasm] => ADP [cytoplasm] + Glycylproline [cytoplasm] + H+ [cytoplasm] + phosphate [cytoplasm]. Glycyl-L-proline transport via ABC system, encoded by BN147_RS09780 or BN147_RS09770 or BN147_RS09775 or BN147_RS07155 or BN147_RS03720 or BN147_RS10595 or BN147_RS09900 or BN147_RS03810 or BN147_RS06785 or BN147_RS06475 or BN147_RS06275 or BN147_RS09750 or BN147_RS06065 or BN147_RS09760 or BN147_RS03680 or BN147_RS00845 or BN147_RS10260 or BN147_RS03380 or BN147_RS00935.
- ATP [cytoplasm] + Glycyl-L-tyrosine [extracellular] + H2O [cytoplasm] => ADP [cytoplasm] + Glycyl-L-tyrosine [cytoplasm] + H+ [cytoplasm] + phosphate [cytoplasm]. Glycyl-L-tyrosine transport via ABC system, encoded by BN147_RS09780 or BN147_RS09770 or BN147_RS09775 or BN147_RS10595 or BN147_RS09900 or BN147_RS07155 or BN147_RS03720 or BN147_RS10260 or BN147_RS00845 or BN147_RS00935 or BN147_RS03380 or BN147_RS06065 or BN147_RS03680 or BN147_RS09760 or BN147_RS06275 or BN147_RS09750 or BN147_RS06475 or BN147_RS03810 or BN147_RS06785.
- Glycine [extracellular] + H+ [extracellular] <=> Glycine [cytoplasm] + H+ [cytoplasm]. Glycine Reversible Transport via Proton Symport, encoded by BN147_RS00745.
- H2O [extracellular] <=> H2O [cytoplasm]. H2O Transport via Diffusion, no gene assigned.
- ATP [cytoplasm] + H2O [cytoplasm] + Protoheme [extracellular] => ADP [cytoplasm] + H+ [cytoplasm] + Protoheme [cytoplasm] + phosphate [cytoplasm]. Heme transport via ABC system (EC 3.6.3.41), no gene assigned.
- ATP [cytoplasm] + H2O [cytoplasm] + Hg2+ [cytoplasm] => ADP [cytoplasm] + H+ [cytoplasm] + Hg2+ [extracellular] + phosphate [cytoplasm]. Mercury (Hg+2) ABC transporter, encoded by BN147_RS10405 or BN147_RS03595 or BN147_RS05780.
- Hypoxanthine [extracellular] <=> Hypoxanthine [cytoplasm]. Hypoxanthine Transport, encoded by BN147_RS00410.
- ATP [cytoplasm] + H2O [cytoplasm] + L-isoleucine [extracellular] => ADP [cytoplasm] + H+ [cytoplasm] + L-isoleucine [cytoplasm] + phosphate [cytoplasm]. L-isoleucine transport via ABC system, encoded by BN147_RS00610 or BN147_RS00630 or BN147_RS00620 or BN147_RS00615 or BN147_RS00625.
- H+ [extracellular] + L-isoleucine [extracellular] <=> H+ [cytoplasm] + L-isoleucine [cytoplasm]. L-isoleucine reversible transport via proton symport, encoded by BN147_RS03970 or BN147_RS08870 or BN147_RS08865.
- Lactose [extracellular] + Phosphoenolpyruvate [cytoplasm] => Lactose 6-phosphate [cytoplasm] + Pyruvate [cytoplasm]. Lactose transport via PEP:Pyr PTS (EC 2.8.3.1), encoded by BN147_RS02890 or BN147_RS02895 or BN147_RS02905 or BN147_RS02890.
- lanosterol [extracellular] <=> lanosterol [cytoplasm]. Lanosterol transport, no gene assigned.
- H+ [extracellular] + L-lactate [extracellular] <=> H+ [cytoplasm] + L-lactate [cytoplasm]. L-Lactate Reversible Transport via Proton Symport, encoded by BN147_RS02365.
- L-malate [extracellular] + Sodium [extracellular] <=> L-malate [cytoplasm] + Sodium [cytoplasm]. na1[c]/malate symporter, encoded by BN147_RS02345.
- H+ [extracellular] + L-malate [extracellular] <=> H+ [cytoplasm] + L-malate [cytoplasm]. L-malate reversible transport via proton symport, encoded by BN147_RS02345.
- ATP [cytoplasm] + H2O [cytoplasm] + Maltohexaose [extracellular] => ADP [cytoplasm] + H+ [cytoplasm] + Maltohexaose [cytoplasm] + phosphate [cytoplasm]. maltohexaose transport via ABC system, encoded by BN147_RS08390 or BN147_RS08395 or BN147_RS08385.
- ATP [cytoplasm] + H2O [cytoplasm] + maltotriose [extracellular] => ADP [cytoplasm] + H+ [cytoplasm] + maltotriose [cytoplasm] + phosphate [cytoplasm]. Maltotriose transport via ABC system (EC 3.6.3), encoded by BN147_RS08385 and unknown gene and BN147_RS08395 and BN147_RS08390.
- ATP [cytoplasm] + H2O [cytoplasm] + Maltose [extracellular] => ADP [cytoplasm] + H+ [cytoplasm] + Maltose [cytoplasm] + phosphate [cytoplasm]. maltose transport via ABC system (EC 3.6.3.19), encoded by BN147_RS08380 or (BN147_RS08390 and BN147_RS08385 and BN147_RS08395).
- Maltose [extracellular] + Phosphoenolpyruvate [cytoplasm] => Maltose 6-phosphate [cytoplasm] + Pyruvate [cytoplasm]. maltose transport via PEP:Pyr PTS, encoded by unknown genes and BN147_RS04845 and unknown gene.
- ATP [cytoplasm] + H2O [cytoplasm] + mannotriose (beta-1,4) [extracellular] => ADP [cytoplasm] + H+ [cytoplasm] + mannotriose (beta-1,4) [cytoplasm] + phosphate [cytoplasm]. mannotriose transport via ABC transporter, no gene assigned.
- ATP [cytoplasm] + H2O [cytoplasm] + D-Mannose [extracellular] => ADP [cytoplasm] + H+ [cytoplasm] + D-Mannose [cytoplasm] + phosphate [cytoplasm]. mannose transport via ABC transporter, no gene assigned.
- D-Mannose [extracellular] + Phosphoenolpyruvate [cytoplasm] => D-Mannose 6-phosphate [cytoplasm] + Pyruvate [cytoplasm]. D-mannose transport via PEP:Pyr PTS, encoded by BN147_RS04510 or (BN147_RS04515 and unknown gene and BN147_RS04520 and BN147_RS04845 and BN147_RS04520).
- ATP [cytoplasm] + H2O [cytoplasm] + L-methionyl-L-alanine [extracellular] => ADP [cytoplasm] + H+ [cytoplasm] + L-methionyl-L-alanine [cytoplasm] + phosphate [cytoplasm]. L-methionyl-L-alanine transport via ABC system, encoded by BN147_RS09780 or BN147_RS09770 or BN147_RS09775 or BN147_RS09750 or BN147_RS06275 or BN147_RS06475 or BN147_RS03810 or BN147_RS06785 or BN147_RS10260 or BN147_RS00845 or BN147_RS03380 or BN147_RS00935 or BN147_RS06065 or BN147_RS03680 or BN147_RS09760 or BN147_RS07155 or BN147_RS03720 or BN147_RS10595 or BN147_RS09900.
- ATP [cytoplasm] + H2O [cytoplasm] + D-Methionine [extracellular] => ADP [cytoplasm] + H+ [cytoplasm] + D-Methionine [cytoplasm] + phosphate [cytoplasm]. D-methionine transport via ABC system, encoded by unknown gene and (BN147_RS10625 or BN147_RS03560) and BN147_RS10635.
- ATP [cytoplasm] + H2O [cytoplasm] + L-Methionine Sulfoxide [extracellular] => ADP [cytoplasm] + H+ [cytoplasm] + L-Methionine Sulfoxide [cytoplasm] + phosphate [cytoplasm]. L-methionine S-oxide transport via ABC system, encoded by (BN147_RS03560 or BN147_RS10625) and unknown gene and BN147_RS10635.
- ATP [cytoplasm] + H2O [cytoplasm] + L-methionine-R-sulfoxide [extracellular] => ADP [cytoplasm] + H+ [cytoplasm] + L-methionine-R-sulfoxide [cytoplasm] + phosphate [cytoplasm]. L-methionine R-oxide transport via ABC system, encoded by (BN147_RS10625 or BN147_RS03560) and unknown gene and BN147_RS10635.
- ATP [cytoplasm] + H2O [cytoplasm] + L-methionine [extracellular] => ADP [cytoplasm] + H+ [cytoplasm] + L-methionine [cytoplasm] + phosphate [cytoplasm]. L-methionine transport via ABC system, encoded by (BN147_RS10625 or BN147_RS03560) and unknown gene and BN147_RS10635.
- Menaquinone 7 [extracellular] => Menaquinone 7 [cytoplasm]. Menaquinone secretion (menaquinone 7), no gene assigned.
- D-Mannitol [extracellular] + Phosphoenolpyruvate [cytoplasm] => D-Mannitol 1-phosphate [cytoplasm] + Pyruvate [cytoplasm]. mannitol transport via PEP:Pyr PTS, encoded by unknown gene and BN147_RS04845 and BN147_RS06380 and BN147_RS06385 and BN147_RS06380.
- H+ [extracellular] + Mn2+ [extracellular] => H+ [cytoplasm] + Mn2+ [cytoplasm]. manganese transport in via proton symport, no gene assigned.
- Nicotinate [extracellular] => Nicotinate [cytoplasm]. Uptake of Nicotinic Acid, no gene assigned.
- H+ [extracellular] + Sodium [cytoplasm] => H+ [cytoplasm] + Sodium [extracellular]. sodium transport out via proton antiport, encoded by BN147_RS10055 or BN147_RS07725 or BN147_RS04205 or (unknown gene and (BN147_RS04205 or BN147_RS10055 or BN147_RS07725)).
- Ammonium [extracellular] <=> Ammonium [cytoplasm]. Transport of Ammonium ion (EC 3.2.1.18), no gene assigned.
- O2 [extracellular] => O2 [cytoplasm]. O2 transport in via diffusion, no gene assigned.
- H+ [extracellular] + octadecanoate (n-C18:0) [extracellular] => H+ [cytoplasm] + octadecanoate (n-C18:0) [cytoplasm]. Octadecanoate transport via proton symport, no gene assigned.
- octadecenoate (n-C18:1) [extracellular] <=> octadecenoate (n-C18:1) [cytoplasm]. Fatty Acid Transport via Diffusion, no gene assigned.
- ATP [cytoplasm] + H2O [cytoplasm] + Lead [cytoplasm] => ADP [cytoplasm] + H+ [cytoplasm] + Lead [extracellular] + phosphate [cytoplasm]. Lead (Pb+2) ABC transporter, encoded by BN147_RS03595 or BN147_RS05780 or BN147_RS10405.
- ATP [cytoplasm] + H2O [cytoplasm] + phosphate [extracellular] => ADP [cytoplasm] + H+ [cytoplasm] + 2 phosphate [cytoplasm]. phosphate transport via ABC system (EC 3.6.3.27), encoded by BN147_RS01495 and BN147_RS01500 and BN147_RS01505 and BN147_RS01490.
- 3 Sodium [extracellular] + phosphate [extracellular] => 3 Sodium [cytoplasm] + phosphate [cytoplasm]. PIt7ir, encoded by BN147_RS04955.
- Sodium [extracellular] + (R)-Pantothenate [extracellular] => Sodium [cytoplasm] + (R)-Pantothenate [cytoplasm]. Pantothenate sodium symporter, no gene assigned.
- ATP [cytoplasm] + H2O [cytoplasm] + Putrescine [extracellular] => ADP [cytoplasm] + H+ [cytoplasm] + phosphate [cytoplasm] + Putrescine [cytoplasm]. Putrescine-ABC transport (EC 3.6.3.31), encoded by BN147_RS05725 and BN147_RS05730 and unknown genes and BN147_RS05720 and BN147_RS05735 and unknown gene.
- ATP [cytoplasm] + H2O [cytoplasm] + Ubiquinone-8 [extracellular] => ADP [cytoplasm] + H+ [cytoplasm] + phosphate [cytoplasm] + Ubiquinone-8 [cytoplasm]. Ubiquinone-8 uptake via ABC transporter, no gene assigned.
- ATP [cytoplasm] + H2O [cytoplasm] + Raffinose [extracellular] => ADP [cytoplasm] + H+ [cytoplasm] + phosphate [cytoplasm] + Raffinose [cytoplasm]. raffinose transport via ABC system (import), no gene assigned.
- H+ [extracellular] + Riboflavin [extracellular] <=> H+ [cytoplasm] + Riboflavin [cytoplasm]. riboflavin transport in via proton symport reversible, encoded by BN147_RS04615.
- Phosphoenolpyruvate [cytoplasm] + Salicin [extracellular] => Pyruvate [cytoplasm] + Salicin 6-phosphate [cytoplasm]. salicin transport via PEP:Pyr PTS, encoded by BN147_RS04845 and unknown gene and (BN147_RS02330 or BN147_RS06875) and (BN147_RS02330 or BN147_RS06875) and (BN147_RS06875 or BN147_RS02330).
- Phosphoenolpyruvate [cytoplasm] + D-glucitol [extracellular] => Pyruvate [cytoplasm] + D-Sorbitol 6-phosphate [cytoplasm]. D sorbitol transport via PEPPyr PTS, encoded by BN147_RS05455 and unknown genes and BN147_RS04845 and unknown gene.
- H+ [extracellular] + L-serine [extracellular] <=> H+ [cytoplasm] + L-serine [cytoplasm]. L-serine reversible transport via proton symport, encoded by BN147_RS00745.
- ATP [cytoplasm] + H2O [cytoplasm] + Siroheme [extracellular] => ADP [cytoplasm] + H+ [cytoplasm] + phosphate [cytoplasm] + Siroheme [cytoplasm]. Siroheme transport via ABC system, no gene assigned.
- H+ [extracellular] + sulfate [extracellular] <=> H+ [cytoplasm] + sulfate [cytoplasm]. sulfate transport in via proton symport, no gene assigned.
- ATP [cytoplasm] + H2O [cytoplasm] + Spermidine [extracellular] => ADP [cytoplasm] + H+ [cytoplasm] + phosphate [cytoplasm] + Spermidine [cytoplasm]. spermidine transport via ABC system (EC 3.6.3.31), encoded by unknown gene and BN147_RS05730 and BN147_RS05725 and unknown genes and BN147_RS05735 and BN147_RS05720.
- ATP [cytoplasm] + H2O [cytoplasm] + Stachyose [extracellular] => ADP [cytoplasm] + H+ [cytoplasm] + phosphate [cytoplasm] + Stachyose [cytoplasm]. stachyose transport via ABC system (import), no gene assigned.
- H+ [extracellular] + Succinate [extracellular] <=> H+ [cytoplasm] + Succinate [cytoplasm]. succinate transport via proton symport, no gene assigned.
- Phosphoenolpyruvate [cytoplasm] + Sucrose [extracellular] => Pyruvate [cytoplasm] + Sucrose 6-phosphate [cytoplasm]. sucrose transport via PEP:Pyr PTS (EC 2.7.1.69), encoded by BN147_RS03265 and unknown gene and BN147_RS04845 and BN147_RS03265.
- ATP [cytoplasm] + H2O [cytoplasm] + Thiamin [extracellular] => ADP [cytoplasm] + H+ [cytoplasm] + phosphate [cytoplasm] + Thiamin [cytoplasm]. thiamine transport via ABC system, encoded by BN147_RS08140 and BN147_RS08135 and unknown gene.
- Phosphoenolpyruvate [cytoplasm] + Trehalose [extracellular] => Pyruvate [cytoplasm] + alpha,alpha-Trehalose 6-phosphate [cytoplasm]. trehalose transport via PEP:Pyr PTS (EC 2.7.1.69), encoded by unknown genes and BN147_RS04845 and unknown gene.
- H+ [extracellular] + L-tryptophan [extracellular] <=> H+ [cytoplasm] + L-tryptophan [cytoplasm]. L-tryptophan reversible transport via proton symport, no gene assigned.
- H+ [extracellular] + uracil [extracellular] => H+ [cytoplasm] + uracil [cytoplasm]. uracil transport in via proton symport, encoded by BN147_RS10800.
- ATP [cytoplasm] + H2O [cytoplasm] + L-valine [extracellular] => ADP [cytoplasm] + H+ [cytoplasm] + phosphate [cytoplasm] + L-valine [cytoplasm]. L-valine transport via ABC system, encoded by BN147_RS00610 or BN147_RS00630 or BN147_RS00620 or BN147_RS00615 or BN147_RS00625.
- H+ [extracellular] + L-valine [extracellular] <=> H+ [cytoplasm] + L-valine [cytoplasm]. L-valine reversible transport via proton symport, encoded by BN147_RS08865 or BN147_RS08870 or BN147_RS03970.
- H+ [extracellular] + Xanthine [extracellular] <=> H+ [cytoplasm] + Xanthine [cytoplasm]. xanthine transport in via proton symport, encoded by BN147_RS09855.
- L-arginine [extracellular] + Ornithine [cytoplasm] <=> L-arginine [cytoplasm] + Ornithine [extracellular]. Y+Lat2 Utilized Transport, encoded by BN147_RS02250.
- Chloride [extracellular] <=> Chloride [cytoplasm]. Major Facilitator(MFS) TCDB:2.A.1.14.6, no gene assigned.
- ATP [cytoplasm] + Cu2+ [extracellular] + H2O [cytoplasm] => ADP [cytoplasm] + Cu2+ [cytoplasm] + H+ [cytoplasm] + phosphate [cytoplasm]. Copper transport via ABC system (EC 3.6.3.4), encoded by BN147_RS03595 or BN147_RS05780 or BN147_RS10405.
- ATP [cytoplasm] + Cu2+ [cytoplasm] + H2O [cytoplasm] => ADP [cytoplasm] + Cu2+ [extracellular] + H+ [cytoplasm] + phosphate [cytoplasm]. Copper export via ATPase (EC 3.6.3, 3.6.3.4), encoded by BN147_RS03595 or BN147_RS05780 or BN147_RS10405.
- ATP [cytoplasm] + H2O [cytoplasm] + L-leucine [extracellular] => ADP [cytoplasm] + H+ [cytoplasm] + L-leucine [cytoplasm] + phosphate [cytoplasm]. L-leucine transport via ABC system, encoded by BN147_RS00610 or BN147_RS00630 or BN147_RS00620 or BN147_RS00615 or BN147_RS00625.
- H+ [extracellular] + L-leucine [extracellular] <=> H+ [cytoplasm] + L-leucine [cytoplasm]. L-leucine reversible transport via proton symport, encoded by BN147_RS08865 or BN147_RS08870 or BN147_RS03970.
- L-leucine [cytoplasm] + L-phenylalanine [extracellular] <=> L-leucine [extracellular] + L-phenylalanine [cytoplasm]. Amino Acid-Polyamine-Organocation (Apc) Tcdb:2.A.3.8.1, no gene assigned.
- L-leucine [cytoplasm] + L-tyrosine [extracellular] <=> L-leucine [extracellular] + L-tyrosine [cytoplasm]. Amino Acid-Polyamine-Organocation (Apc) Tcdb:2.A.3.8.1, no gene assigned.
- ATP [cytoplasm] + H2O [cytoplasm] + magnesium [extracellular] => ADP [cytoplasm] + H+ [cytoplasm] + magnesium [cytoplasm] + phosphate [cytoplasm]. magnesium transport via ABC system (EC 3.6.3.2), no gene assigned.
- magnesium [cytoplasm] <=> magnesium [extracellular]. magnesium transport in/out via permease (no H+), encoded by BN147_RS03345.

Subsystem: Transport, extracellular